Pathway: Two-component system - Salmonella enterica subsp. enterica serovar Agona SL483
KEGG pathway sea02020
Organism: Salmonella enterica subsp. enterica serovar Agona SL483 (Prokaryotes > Bacteria > Enterobacteria > Salmonella)
Genes are placed on KEGG's reference pathway by orthology. The organism may not use every step.
Class: Environmental Information Processing > Signal transduction

Two-component signal transduction systems enable bacteria to sense, respond, and adapt to changes in their environment or in their intracellular state. Each two-component system consists of a sensor protein-histidine kinase (HK) and a response regulator (RR). In the prototypical two-component pathway, the sensor HK phosphorylates its own conserved His residue in response to a signal(s) in the environment. Subsequently, the phosphoryl group of HK is transferred onto a specific Asp residue on the RR. The activated RR can then effect changes in cellular physiology, often by regulating gene expression. Two-component pathways thus often enable cells to sense and respond to stimuli by inducing changes in transcription.

## Interactions and regulation (reference wiring, genes placed by orthology)
- Key: -> activation, -| inhibition, => induced expression, =| repressed expression, --- binding, -+- dissociation, ..> indirect effect, -/- lost interaction, ... state change.
- Orthophosphate is linked to phoR (relation type not given)
- phoR -> phoB (phosphorylation)
- Magnesium cation is linked to SeAg_B1954 [phoQ] (relation type not given)
- SeAg_B1954 [phoQ] -> SeAg_B1953 [phoP] (phosphorylation)
- SeAg_B1953 [phoP] => SeAg_B1936 [pagC]; SeAg_B1939 [pagD]; SeAg_B2535 [pgtE]; SeAg_B4585 [phoN]
- Polymyxin B is linked to SeAg_B1954 [phoQ] (relation type not given)
- Potassium cation is linked to envZ (relation type not given)
- envZ -> ompR (phosphorylation)

## Genes
- phoR (SeAg_B0436): phosphate regulon sensor protein PhoR [K07636; EC 2.7.13.3]
- phoB (SeAg_B0435): phosphate regulon transcriptional regulatory protein PhoB [K07657]
- pstS (SeAg_B4082): phosphate ABC transporter, periplasmic phosphate-binding protein PstS [K02040]
- SeAg_B1954: sensor protein PhoQ [K07637; EC 2.7.13.3]
- SeAg_B1953: transcriptional regulatory protein PhoP [K07660]
- SeAg_B1936: virulence membrane protein PagC [K07804]
- SeAg_B1939: virulence protein PagD [K07805]
- SeAg_B2535: protease 7 [K08477; EC 3.4.21.-]
- SeAg_B4585: putative acid phosphatase [K09474; EC 3.1.3.2]
- envZ (SeAg_B3702): osmolarity sensor protein EnvZ [K07638; EC 2.7.13.3]
- ompR (SeAg_B3703): transcriptional regulatory protein OmpR [K07659]
- SeAg_B2403: outer membrane protein
